Cardiolipin Biosynthesis CL(i-13:0/14:0/24:0/a-25:0) (SMP0231440, PW233183)

Organism: Homo sapiens
Category: Metabolite Pathway / Metabolic

Summary:
Cardiolipin (CL) is an important component of the inner mitochondrial membrane where it constitutes about 20% of the total lipid composition. It is essential for the optimal function of numerous enzymes that are involved in mitochondrial energy metabolism (Wikipedia). Cardiolipin biosynthesis occurs mainly in the mitochondria, but there also exists an alternative synthesis route for CDP-diacylglycerol that takes place in the endoplasmic reticulum. This second route may supplement this pathway. All membrane-localized enzymes are coloured dark green in the image. First, dihydroxyacetone phosphate (or glycerone phosphate) from glycolysis is used by the cytosolic enzyme glycerol-3-phosphate dehydrogenase [NAD(+)] to synthesize sn-glycerol 3-phosphate. Second, the mitochondrial outer membrane enzyme glycerol-3-phosphate acyltransferase esterifies an acyl-group to the sn-1 position of sn-glycerol 3-phosphate to form 1-acyl-sn-glycerol 3-phosphate (lysophosphatidic acid or LPA). Third, the enzyme 1-acyl-sn-glycerol-3-phosphate acyltransferase converts LPA into phosphatidic acid (PA or 1,2-diacyl-sn-glycerol 3-phosphate) by esterifying an acyl-group to the sn-2 position of the glycerol backbone. PA is then transferred to the inner mitochondrial membrane to continue cardiolipin synthesis. Fourth, magnesium-dependent phosphatidate cytidylyltransferase catalyzes the conversion of PA into CDP-diacylglycerol. Fifth, CDP-diacylglycerol--glycerol-3-phosphate 3-phosphatidyltransferase synthesizes phosphatidylglycerophosphate (PGP). Sixth, phosphatidylglycerophosphatase and protein-tyrosine phosphatase dephosphorylates PGP to form phosphatidylglycerol (PG). Last, cardiolipin synthase catalyzes the synthesis of cardiolipin by transferring a phosphatidyl group from a second CDP-diacylglycerol to PG. It requires a divalent metal cation cofactor.

Reactions among these elements:
1. Dihydroxyacetone phosphate + NADH => Glycerol 3-phosphate + NAD; enzyme: Glycerol-3-phosphate dehydrogenase [NAD(+)], cytoplasmic (GPD1)
2. Isotridecanoyl-CoA + Glycerol 3-phosphate => Coenzyme A + LysoPA(i-13:0/0:0); enzyme: Glycerol-3-phosphate acyltransferase (GPAM)

Proteins:
Glycerol-3-phosphate dehydrogenase [NAD(+)], cytoplasmic (GPD1, P21695); 1-Acyl-sn-glycerol-3-phosphate acyltransferase epsilon (AGPAT5, Q9NUQ2); Phosphatidate cytidylyltransferase 2 (CDS2, O95674); CDP-diacylglycerol--glycerol-3-phosphate 3-phosphatidyltransferase, mitochondrial (PGS1, Q32NB8); Phosphatidylglycerophosphatase and protein-tyrosine phosphatase 1 (PTPMT1, Q8WUK0); Cardiolipin synthase (CRLS1, Q9UJA2); Glycerol-3-phosphate acyltransferase

Genes in the diagram:
GPAM

Metabolites:
Coenzyme A; Cytidine monophosphate; Cytidine triphosphate; Dihydroxyacetone phosphate; Glycerol 3-phosphate; Hydrogen Ion; Isotridecanoyl-CoA; LysoPA(i-13:0/0:0); NAD; NADH; PG(16:0/16:0); Phosphate; Pyrophosphate; Tetradecanoyl-CoA ; Water

References:
PMID 16678169, PMID 21173190, PMID 22409430, PMID 16460752, PMID 24549054, PMID 7772607, PMID 14702039, PMID 17974005